Propanoate metabolism in Staphylococcus aureus M1367
Subsystem of AGORA2 Staphylococcus aureus M1367, a genome-scale metabolic model of Staphylococcus aureus M1367, version 2.01. It holds 5 reactions and 7 genes.

- Acetoacetate + ATP + Coenzyme A => Acetoacetyl-CoA + AMP + Diphosphate in the cytosol. Acetoacetyl Coenzyme A:Acetate Coa-Transferase (EC 6.2.1.16), encoded by (U7Y_RS04395 or U7Y_RS16045 or U7Y_RS16315) and unknown gene. Rhea 16120; KEGG R01357; MetaNetX MNXR95136.
- 2-Oxobutanoate + Coenzyme A => Formate + Propanoyl-CoA in the cytosol. 2-Oxobutanoate formate lyase (EC 2.3.1.54), encoded by U7Y_RS16275. MetaNetX MNXR3938.
- hydrogenphosphate + Propanoyl-CoA => Coenzyme A + Propanoyl phosphate in the cytosol. Phosphate acetyltransferase (EC 2.3.1.8), encoded by U7Y_RS04460. MetaNetX MNXR4501.
- ADP + Propanoyl phosphate <=> ATP + Propionate in the cytosol. Propionate kinase (EC 2.7.2.1), encoded by U7Y_RS10160. MetaNetX MNXR4375.
- ATP + Coenzyme A + Propionate => ADP + hydrogenphosphate + Propanoyl-CoA in the cytosol. Acetate Coenzyme A Ligase (ADP-Forming) (EC 6.2.1.13), encoded by unknown gene and U7Y_RS10270. MetaNetX MNXR95221.

Genes: U7Y_RS04395, U7Y_RS16045, U7Y_RS16315, U7Y_RS10270, U7Y_RS16275, U7Y_RS10160, U7Y_RS04460